Exchange and demand reactions in Mycoplasmoides genitalium
Subsystem of Mycoplasma genitalium G-37 SEED model (ModelSEED/ProjectNotebooks), a genome-scale metabolic model of Mycoplasmoides genitalium. It holds 55 reactions.

Boundary reactions, extracellular, both ways: Mg; ala-L-Thr-L; Riboflavin; Urea; H+; met-L-ala-L; Zn2+; L-Isoleucine; Gly-Leu; CoA; Co2+; Gly-Gln; Maltose; Ca2+; Ala-Leu; H2O; ala-L-glu-L; O2; Cu2+; D-Glucose; gly-asp-L; L-Arginine; Gly-Cys; gly-pro-L; CO2; Sulfate; L-alanylglycine; D-Fructose; K+; Cytidine; Ala-His; Gly-Phe; Spermidine; L-Valine; Cl-; ala-L-asp-L; Gly-Tyr; Adenosine; Phosphate; gly-glu-L; Glycerol; L-Tryptophan; gly-asn-L; L-Lysine; L-Arabinose; fe3; Putrescine; Fe2+; Folate; L-Alanine; Cys-Gly; Mn2+; Gly-Met; Ala-Gln.

Boundary reactions, cytosol, both ways: Biomass.